AGORA2 Bacillus cereus VD166: Caffeine metabolism
Organism: Bacillus cereus VD166
4 reactions and 1 gene.

1. 1,7-dimethylxanthine:oxygen oxidoreductase (17DMXOR)
   Water + O2 + Paraxanthine -> 1,7-Dimethyluric acid + Hydrogen peroxide  (cytosol)
   Genes: WP_000940066.1

2. 1-methylxanthine:oxygen oxidoreductase (1MXOR)
   1-Methylxanthine + Water + O2 -> 1-Methyluric acid + Hydrogen peroxide  (cytosol)
   Genes: WP_000940066.1

3. 3,7-dimethylxanthine:oxygen oxidoreductase (37DMXOR)
   3,7-Dimethylxanthine + Water + O2 -> 3,7-Dimethyluric acid + Hydrogen peroxide  (cytosol)
   Genes: WP_000940066.1

4. 7-methylxanthine:oxygen oxidoreductase (MXOR)
   7-Methylxanthine + Water + O2 -> 7-Methyluric acid + Hydrogen peroxide  (cytosol)
   Genes: WP_000940066.1